CoA synthesis in Bacillus cereus AH676
Subsystem of AGORA2 Bacillus cereus AH676, a genome-scale metabolic model of Bacillus cereus AH676, version 2.01. It holds 12 reactions and 15 genes.

- apoprotein + CoA -> acyl carrier protein + H+ + adenosine 3,5-bismonophosphate(4-) in the cytosol. acyl-carrier protein synthase (EC 2.7.8.7), encoded by BCERE0027_RS01180.
- ATP + pantetheine <-> ADP + H+ + Pantetheine 4-phosphate in the cytosol. ATP:Pantothenate 4-Phosphotransferase (EC 2.7.1.33), encoded by 526991.3.286_8.peg or 526991.3.3962_9.peg.
- ATP + H+ + Pantetheine 4-phosphate -> Dephospho-CoA + Diphosphate in the cytosol. Phosphopantetheine Adenylyltransferase (Ec 2.7.7.3), encoded by 526991.3.1367_15.peg or 526991.3.4030_16.peg.
- ATP + Dephospho-CoA -> ADP + CoA + H+ in the cytosol. Dephospho Coenzyme A Kinase (EC 2.7.1.24), encoded by 526991.3.2272_12.peg.
- 2-Dehydropantoate <-> 3-methyl-2-oxobutanoate + formaldehyde in the cytosol. 2 dehydropantoate formaldehyde lyase 3 methyl 2 oxobutanoate forming, encoded by BCERE0027_RS01470.
- 3-methyl-2-oxobutanoate + H2O + 5,10-Methylenetetrahydrofolate -> 2-Dehydropantoate + 5,6,7,8-Tetrahydrofolate in the cytosol. 3-methyl-2-oxobutanoate hydroxymethyltransferase (EC 2.1.2.11), encoded by 526991.3.4851.peg.
- 2-Dehydropantoate + H+ + NADPH -> NADP+ + (R)-Pantoate in the cytosol. 2-dehydropantoate 2-reductase (EC 1.1.1.169), encoded by 526991.3.1376.peg or 526991.3.5165.peg.
- beta-alanine + ATP + (R)-Pantoate -> AMP + H+ + (R)-Pantothenate + Diphosphate in the cytosol. pantothenate synthase (EC 6.3.2.1), encoded by 526991.3.4852.peg.
- ATP + (R)-Pantothenate -> D-4-Phosphopantothenate + ADP + H+ in the cytosol. Pantothenate Kinase (EC 2.7.1.33), encoded by 526991.3.286_8.peg or 526991.3.3962_9.peg.
- D-4-Phosphopantothenate + ATP + L-cysteine -> N-((R)-4-Phosphopantothenoyl)-L-cysteine + AMP + H+ + Diphosphate in the cytosol. Phosphopantothenate-Cysteine Ligase (EC 6.3.2.-, 6.3.2.5), encoded by BCERE0027_RS13470 or BCERE0027_RS17775.
- N-((R)-4-Phosphopantothenoyl)-L-cysteine + H+ -> CO2 + Pantetheine 4-phosphate in the cytosol. Phosphopantothenoylcysteine Decarboxylase (EC 4.1.1.36), encoded by 526991.3.1425.peg.
- D-4-Phosphopantothenate + CTP + L-cysteine -> N-((R)-4-Phosphopantothenoyl)-L-cysteine + CMP + H+ + Diphosphate in the cytosol. (R)-4-Phosphopantothenate:L-Cysteine Ligase Ec:6.3.2.5, encoded by 526991.3.1425.peg or 526991.3.352.peg.